One subsystem of 380_genome (pavan-kumar-s/community_modelling), a genome-scale metabolic model of an organism or community that the file does not name: 6 reactions and 4 genes.

reaction | equation | compartment | EC | gene rule | PMID
D-Glucono-1,5-lactone lactonohydrolase | H2O + Gluconolactone => H+ + GLCN | cytosol | 3.1.1.17 | - | -
ATP:D-Gluconate 6-phosphotransferase | ATP + GLCN => H+ + ADP + 6-Phospho-D-gluconate | cytosol | 2.7.1.12 | NODE_1_575167_573701 or NODE_12_83117_84592 or NODE_2_530005_531486 or NODE_4_131385_132839 | -
L-Arabinono-1,5-lactone lactonohydrolase | H2O + L-Arabinono-1,5-lactone => H+ + L-Arabinonate | cytosol | 3.1.1.17 | - | -
L-Gulono-1,4-lactone lactonohydrolase | H2O + L-Gulonolactone <=> H+ + Gulonate | cytosol | 3.1.1.17 | - | -
epsilon-Caprolactone lactonohydrolase | H2O + 2-Oxepanone => H+ + 6-Hydroxyhexanoate | cytosol | 3.1.1.17 | - | -
L-Dehydroascorbate lactonohydrolase | H2O + Dehydroascorbate => 2,3-Dioxo-L-gulonate | cytosol | 3.1.1.17 | - | -

Genes: NODE_1_575167_573701, NODE_12_83117_84592, NODE_2_530005_531486, NODE_4_131385_132839

Subsystem: sorbitol biosynthesis II